Cell Envelope Biosynthesis in an organism or community that the file does not name
Subsystem of E. coli iJR904 (bioasp/meneco-pp), a genome-scale metabolic model of an organism or community that the file does not name. It holds 33 reactions.
The model file names no subsystems; reactions are grouped by the subsystem or pathway that their identifiers have in BiGG, VMH, KEGG or MetaCyc, so a group may be only a fragment of its pathway.

1. DTDP-N-4-acetamido-4,6-dideoxy-D-galactose transferase (AADDGT), EC 2.4.1.325
   DTDP-4-acetamido-4,6-dideoxy-D-galactose + Undecaprenyl-diphospho-N-acetylglucosamine-N-acetylmannosaminuronate => H+ + DTDP C10H13N2O11P2 + Undecaprenyl-diphospho N-acetylglucosamine-N-acetylmannosaminuronate-N-acetamido-4,6-dideoxy-D-galactose  (cytosol)

2. ECA polymerization (Ecoli) (ECAP_EC)
   Undecaprenyl-diphospho N-acetylglucosamine-N-acetylmannosaminuronate-N-acetamido-4,6-dideoxy-D-galactose => H+ + Enterobacterial common antigen polysaccharide (Ecoli) + Undecaprenyl diphosphate  (cytosol)

3. Undecaprenyl-diphosphatase (UDCPDP)
   H2O + Undecaprenyl diphosphate => H+ + Undecaprenyl phosphate + Phosphate  (cytosol)

4. Ethanolamine ammonia-lyase (ETHAAL), EC 4.3.1.7
   Ethanolamine => Ammonium + Acetaldehyde  (cytosol)

5. Glucosamine-1-phosphate N-acetyltransferase (G1PACT), EC 2.3.1.157, 2.3.1.4
   Acetyl-CoA + D-Glucosamine 1-phosphate => H+ + N-Acetyl-D-glucosamine 1-phosphate + CoA  (cytosol)

6. Glucose-1-phosphate thymidylyltransferase (G1PTT), EC 2.7.7.24
   DTTP C10H13N2O14P3 + D-Glucose 1-phosphate + H+ => DTDPglucose + Diphosphate  (cytosol)

7. Glutamine-fructose-6-phosphate transaminase (GF6PTA), EC 2.6.1.16
   D-Fructose 6-phosphate + gln-L => glu-L + D-Glucosamine 6-phosphate  (cytosol)

8. Phosphoglucosamine mutase (PGAMT), EC 5.4.2.10
   D-Glucosamine 1-phosphate <=> D-Glucosamine 6-phosphate  (cytosol)

9. Glutamate racemase (GLUR), EC 5.1.1.3
   glu-D <=> glu-L  (cytosol)

10. Lysophospholipase L (acyl-glycerophosphoglycerol) (LPLIPA1)
   0.02 Acyl-glycerophosphoglycerol (E.coli) + H2O => H+ + 0.07 Hexadecenoate (n-C16:1) + Glycerophosphoglycerol + 0.02 Tetradecanoate (n-C14:0) + 0.5 Octadecenoate (n-C18:1) + 0.36 Hexadecanoate (n-C16:0) + 0.05 Tetradecenoate (n-C14:1)  (cytosol)

11. Acyl-[acyl-carrier-protein] synthetase  (n-C16:1) (AACPS4)
   ACP + ATP C10H12N5O13P3 + Hexadecenoate (n-C16:1) => Cis-hexadec-9-enoyl-[acyl-carrier protein] (n-C16:1) + Diphosphate + AMP C10H12N5O7P  (cytosol)

12. Acyl-[acyl-carrier-protein] synthetase  (n-C18:1) (AACPS5)
   ACP + ATP C10H12N5O13P3 + Octadecenoate (n-C18:1) => Cis-octadec-11-enoyl-[acyl-carrier protein] (n-C18:1) + Diphosphate + AMP C10H12N5O7P  (cytosol)

13. Acyl-[acyl-carrier-protein] synthetase  (n-C14:1) (AACPS2), EC 6.2.1.20
   ACP + ATP C10H12N5O13P3 + Tetradecenoate (n-C14:1) => Cis-tetradec-7-enoyl-[acyl-carrier protein] (n-C14:1) + Diphosphate + AMP C10H12N5O7P  (cytosol)

14. Lysophospholipase L (acyl transfer to phosphatidylglycerol) (LPLIPA6)
   0.02 Acyl-glycerophosphoglycerol (E.coli) + 0.02 Phosphatidylglycerol (Ecoli) => Glycerophosphoglycerol + 0.02 Acyl phosphatidylglycerol (E.coli)  (cytosol)

15. Mannose-1-phosphate guanylyltransferase (GDP) (MAN1PT2), EC 2.7.7.22
   GDP C10H12N5O11P2 + H+ + D-Mannose 1-phosphate => Phosphate + GDP-D-mannose  (cytosol)

16. GDP-D-mannose dehydratase (GMAND), EC 4.2.1.47
   GDP-D-mannose => GDP-4-dehydro-6-deoxy-D-mannose + H2O  (cytosol)

17. GDP-4-dehydro-6-deoxy-D-mannose epimerase (GDMANE), EC 5
   GDP-4-dehydro-6-deoxy-D-mannose => GDP-4-oxo-L-fucose  (cytosol)

18. GDP-4-oxo-L-fucose reductase (GOFUCR), EC 1.1.1.271
   GDP-4-oxo-L-fucose + H+ + NADPH => NADP+ + GDP-L-fucose  (cytosol)

19. Phosphlipase A (phosphatidylethanolamine) (PLIPA2)
   H2O + 0.02 Phosphatidylethanolamine (ecoli) => H+ + 0.07 Hexadecenoate (n-C16:1) + 0.02 Tetradecanoate (n-C14:0) + 0.5 Octadecenoate (n-C18:1) + 0.36 Hexadecanoate (n-C16:0) + 0.02 Acyl-glycerophosphoethanolamine (E.coli) + 0.05 Tetradecenoate (n-C14:1)  (cytosol)

20. Lysophospholipase L (acyl transfer to phosphatidylglycerol) (LPLIPA4)
   0.02 Acyl-glycerophosphoethanolamine (E.coli) + 0.02 Phosphatidylglycerol (Ecoli) => Sn-Glycero-3-phosphoethanolamine + 0.02 Acyl phosphatidylglycerol (E.coli)  (cytosol)

21. Phospholipase A (phosphatidylcholine) (PLIPA3)
   H2O + 0.02 Phosphatidylcholine (E.coli) => 0.02 Acyl-glycerophosphocholine + H+ + 0.07 Hexadecenoate (n-C16:1) + 0.02 Tetradecanoate (n-C14:0) + 0.5 Octadecenoate (n-C18:1) + 0.36 Hexadecanoate (n-C16:0) + 0.05 Tetradecenoate (n-C14:1)  (cytosol)

22. Lysophospholipase L (acyl transfer to phosphatidylglycerol) (LPLIPA5)
   0.02 Acyl-glycerophosphocholine + 0.02 Phosphatidylglycerol (Ecoli) => Sn-Glycero-3-phosphocholine + 0.02 Acyl phosphatidylglycerol (E.coli)  (cytosol)

23. DTDP-4-dehydrorhamnose 3,5-epimerase (TDPDRE), EC 5.1.3.13
   DTDP-4-dehydro-6-deoxy-D-glucose => DTDP-4-dehydro-6-deoxy-L-mannose  (cytosol)

24. DTDP-4-dehydrorhamnose reductase (TDPDRR), EC 1.1.1.133
   DTDP-4-dehydro-6-deoxy-L-mannose + H+ + NADPH => NADP+ + DTDP-L-rhamnose  (cytosol)

25. UDP-N-acetylmuramoyl-L-alanyl-D-glutamyl-meso-2,6-diaminopimelate synthetase (UAAGDS), EC 6.3.2.13
   Meso-2,6-Diaminoheptanedioate + ATP C10H12N5O13P3 + UDP-N-acetylmuramoyl-L-alanyl-D-glutamate => ADP C10H12N5O10P2 + H+ + UDP-N-acetylmuramoyl-L-alanyl-D-gamma-glutamyl-meso-2,6-diaminopimelate + Phosphate  (cytosol)

26. UDP-N-acetylmuramoyl-L-alanyl-D-glutamyl-meso-2,6-diaminopimeloyl-D-alanyl-D-alanine synthetase (UGMDDS), EC 6.3.2.10
   D-Alanyl-D-alanine + ATP C10H12N5O13P3 + UDP-N-acetylmuramoyl-L-alanyl-D-gamma-glutamyl-meso-2,6-diaminopimelate => ADP C10H12N5O10P2 + H+ + Phosphate + UDP-N-acetylmuramoyl-L-alanyl-D-glutamyl-meso-2,6-diaminopimeloyl-D-alanyl-D-alanine  (cytosol)

27. UDP-N-acetylglucosamine 1-carboxyvinyltransferase (UAGCVT), EC 2.5.1.7
   Phosphoenolpyruvate + UDP-N-acetyl-D-glucosamine => UDP-N-acetyl-3-O-(1-carboxyvinyl)-D-glucosamine + Phosphate  (cytosol)

28. UDP-N-acetylmuramoyl-L-alanine synthetase (UAMAS), EC 6.3.2.8
   ala-L + ATP C10H12N5O13P3 + UDP-N-acetylmuramate => ADP C10H12N5O10P2 + H+ + Phosphate + UDP-N-acetylmuramoyl-L-alanine  (cytosol)

29. UDPgalactopyranose mutase (UDPGALM), EC 5.4.99.9
   UDPgalactose => UDP-D-galacto-1,4-furanose  (cytosol)

30. UDPglucose 6-dehydrogenase (UDPGD), EC 1.1.1.22
   H2O + 2 NAD+ + UDPglucose => 3 H+ + UDP-D-glucuronate + 2 NADH  (cytosol)

31. Diacylglycerol kinase (DAGK_EC)
   0.02 1,2-Diacylglycerol (E.coli) + ATP C10H12N5O13P3 => ADP C10H12N5O10P2 + 0.02 Phosphatidate (E.coli) + H+  (cytosol)

32. Lipopolysaccharide synthesis (Ecoli) (LPSSYN_EC)
   3 adphep-LD + 2 CDPethanolamine C11H19N4O11P2 + 3 CMP-3-deoxy-D-manno-octulosonate + KDO(2)-lipid (A) + 2 UDPglucose => 3 ADP C10H12N5O10P2 + Lipopolysaccharide (Ecoli) + 10 H+ + 2 CDP C9H12N3O11P2 + 3 CMP C9H12N3O8P + 2 UDP C9H11N2O12P2  (cytosol)

33. Ethanolamine phosphotransferase (PEPT_EC), EC 2.7.8.1
   CMP C9H12N3O8P + H+ + 0.02 Phosphatidylethanolamine (ecoli) <=> 0.02 1,2-Diacylglycerol (E.coli) + CDPethanolamine C11H19N4O11P2  (cytosol)